Pathway: Porphyrin metabolism - Staphylococcus pseudintermedius ED99
KEGG pathway sdt00860
Organism: Staphylococcus pseudintermedius ED99 (Prokaryotes > Bacteria > Bacilli > Staphylococcus)
Derived from the reference map by orthology, which does not show that the pathway is active here.
Class: Metabolism > Metabolism of cofactors and vitamins

Heme biosynthesis, bacteria, glutamyl-tRNA => coproporphyrin III => heme (module M00926, complete in this genome)
1) L-Glutamyl-tRNA(Glu) => (S)-4-Amino-5-oxopentanoate. L-Glutamyl-tRNA(Glu) + NADPH + H+ <=> (S)-4-Amino-5-oxopentanoate + tRNA(Glu) + NADP+ (R04109, EC 1.2.1.70). Catalysed by glutamyl-tRNA reductase: hemA (SPSE_1130).
2) (S)-4-Amino-5-oxopentanoate => 5-Aminolevulinate. 5-Aminolevulinate <=> (S)-4-Amino-5-oxopentanoate (R02272, EC 5.4.3.8). Catalysed by glutamate-1-semialdehyde 2,1-aminomutase: hemL1 (SPSE_1135), hemL2 (SPSE_0893).
3) 5-Aminolevulinate => Porphobilinogen. 2 5-Aminolevulinate <=> Porphobilinogen + 2 H2O (R00036, EC 4.2.1.24). Catalysed by porphobilinogen synthase: hemB (SPSE_1134).
4) Porphobilinogen => Hydroxymethylbilane. 4 Porphobilinogen + H2O <=> Hydroxymethylbilane + 4 Ammonia (R00084, EC 2.5.1.61). Catalysed by hydroxymethylbilane synthase: hemC (SPSE_1132).
5) Hydroxymethylbilane => Uroporphyrinogen III. Hydroxymethylbilane <=> Uroporphyrinogen III + H2O (R03165, EC 4.2.1.75). Catalysed by uroporphyrinogen-III synthase: hemD (SPSE_1133).
6) Uroporphyrinogen III => Coproporphyrinogen III. Uroporphyrinogen III <=> Coproporphyrinogen III + 4 CO2 (R03197, EC 4.1.1.37). Catalysed by uroporphyrinogen decarboxylase: hemE (SPSE_0972).
7) Coproporphyrinogen III => Coproporphyrin III. Coproporphyrinogen III + 3 Oxygen <=> Coproporphyrin III + 3 Hydrogen peroxide (R04178, EC 1.3.3.15). Catalysed by protoporphyrinogen/coproporphyrinogen III oxidase: hemG (SPSE_0974).
8) Coproporphyrin III => Fe-coproporphyrin III. Fe-coproporphyrin III + 2 H+ <=> Coproporphyrin III + Fe2+ (R11329, EC 4.99.1.9). Catalysed by protoporphyrin/coproporphyrin ferrochelatase: hemH (SPSE_0973).
9) Fe-coproporphyrin III => Heme. Fe-coproporphyrin III + 2 Hydrogen peroxide <=> Heme + 2 CO2 + 4 H2O (R11522, EC 1.3.98.5). Catalysed by hydrogen peroxide-dependent heme synthase: SPSE_2174.

Heme biosynthesis, plants and bacteria, glutamate => heme (module M00121, partly present)
1) L-Glutamate => L-Glutamyl-tRNA(Glu). Reaction R05578. No gene is listed for this step.
2) L-Glutamyl-tRNA(Glu) => (S)-4-Amino-5-oxopentanoate. Reaction R04109 (hemA), as in step 1 of module M00926.
3) (S)-4-Amino-5-oxopentanoate => 5-Aminolevulinate. Reaction R02272 (hemL1, hemL2), as in step 2 of module M00926.
4) 5-Aminolevulinate => Porphobilinogen. Reaction R00036 (hemB), as in step 3 of module M00926.
5) Porphobilinogen => Hydroxymethylbilane. Reaction R00084 (hemC), as in step 4 of module M00926.
6) Hydroxymethylbilane => Uroporphyrinogen III. Reaction R03165 (hemD), as in step 5 of module M00926.
7) Uroporphyrinogen III => Coproporphyrinogen III. Reaction R03197 (hemE), as in step 6 of module M00926.
8) Coproporphyrinogen III => Protoporphyrinogen IX. Reaction R03220 or R06895. No gene is listed for this step.
9) Protoporphyrinogen IX => Protoporphyrin. Protoporphyrinogen IX + 3 Oxygen <=> Protoporphyrin + 3 Hydrogen peroxide (R03222, EC 1.3.3.4). Catalysed by protoporphyrinogen/coproporphyrinogen III oxidase: hemG.
10) Protoporphyrin => Heme. Protoporphyrin + Fe2+ <=> Heme + 2 H+ (R00310, EC 4.98.1.1). Catalysed by protoporphyrin/coproporphyrin ferrochelatase: hemH.

Siroheme biosynthesis, glutamyl-tRNA => siroheme (module M00846, partly present)
1) L-Glutamyl-tRNA(Glu) => (S)-4-Amino-5-oxopentanoate. Reaction R04109 (hemA), as in step 1 of module M00926.
2) (S)-4-Amino-5-oxopentanoate => 5-Aminolevulinate. Reaction R02272 (hemL1, hemL2), as in step 2 of module M00926.
3) 5-Aminolevulinate => Porphobilinogen. Reaction R00036 (hemB), as in step 3 of module M00926.
4) Porphobilinogen => Hydroxymethylbilane. Reaction R00084 (hemC), as in step 4 of module M00926.
5) Hydroxymethylbilane => Uroporphyrinogen III. Reaction R03165 (hemD), as in step 5 of module M00926.
6) Uroporphyrinogen III => Precorrin 2. 2 S-Adenosyl-L-methionine + Uroporphyrinogen III <=> 2 S-Adenosyl-L-homocysteine + Precorrin 2 (R03194, EC 2.1.1.107). Catalysed by uroporphyrin-III C-methyltransferase: cobA (SPSE_0397).
7) Precorrin 2 => Sirohydrochlorin. Precorrin 2 + NAD+ <=> Sirohydrochlorin + NADH + H+ (R03947, EC 1.3.1.76). Catalysed by precorrin-2 dehydrogenase: SPSE_0394.
8) Sirohydrochlorin => Siroheme. Reaction R02864. No gene is listed for this step.

Further reactions
Sirohydrochlorin => Cobalt-sirohydrochlorin. Sirohydrochlorin + Cobalt ion <=> Cobalt-sirohydrochlorin + 2 H+ (R05807, EC 4.99.1.3). Catalysed by sirohydrochlorin cobaltochelatase: nirR (SPSE_0393).
Uroporphyrinogen I => Coproporphyrinogen I. Uroporphyrinogen I <=> Coproporphyrinogen I + 4 CO2 (R04972, EC 4.1.1.37). Catalysed by uroporphyrinogen decarboxylase: hemE.
Heme => Heme O. Heme + H2O + trans,trans-Farnesyl diphosphate <=> Heme O + Diphosphate (R07411, EC 2.5.1.141). Catalysed by heme o synthase: ctaB (SPSE_1673).
Heme O => Heme A. Heme O + H2O + 2 Acceptor <=> Heme A + 2 Reduced acceptor (R07412, EC 1.17.99.9). Catalysed by heme a synthase: ctaA (SPSE_1674).
Heme => 5-Oxo-delta-bilirubin + Fe2+. Heme + 5 Reduced acceptor + 4 Oxygen <=> 5-Oxo-delta-bilirubin + Fe2+ + Formaldehyde + 5 Acceptor + 4 H2O (R10468, EC 1.14.99.48). Catalysed by heme oxygenase (staphylobilin-producing): isdI (SPSE_0265).

Modules complete in this genome
Heme biosynthesis, bacteria, glutamyl-tRNA => coproporphyrin III => heme (M00926)
